1496.3138.PATRIC.KEGGprot.bhi (csbl/cdifficile_diet_interactions): Peptidoglycan biosynthesis
Organism: an organism or community that the file does not name
8 reactions and 9 genes.
The model file names no subsystems; reactions are grouped by the subsystem or pathway that their identifiers have in BiGG, VMH, KEGG or MetaCyc, so a group may be only a fragment of its pathway.
Gene identifiers with a prefix, such as pdc:CDIF630_03270, appear to be sequence matches in KEGG and can belong to other species.

1. Undecaprenyl-diphosphate phosphohydrolase, EC 3.6.1.27
   Bactoprenyl diphosphate + H2O => Undecaprenylphosphate + Phosphate + 2 H+  (cytosol)
   Genes: pdc:CDIF630_03270 or cdf:CD630_13320

2. Udpmurac(Oyl-L-Ala-D-Gamma-Glu-L-Lys-D-Ala-D-Ala):Undecaprenyl-Phosphate Phospho-N-Acetylmuramoyl-Pentapeptide-Transferase, EC 2.7.8.13
   UDPMurAc(oyl-L-Ala-D-gamma-Glu-L-Lys-D-Ala-D-Ala) + Undecaprenylphosphate <=> MurAc(oyl-L-Ala-D-gamma-Glu-L-Lys-D-Ala-D-Ala)-diphospho- undecaprenol + UMP  (cytosol)
   Genes: pdc:CDIF630_02908

3. Udp-N-Acetylmuramoyl-L-Alanyl-Gamma-D-Glutamyl-Meso-2,6-Diaminopimeloyl-D-Alanyl-D-Alanine:Undecaprenyl-Phosphate Phospho-N-Acetylmuramoyl-Pentapeptide-Transferase, EC 2.7.8.13
   Undecaprenylphosphate + UDP-N-acetylmuramoyl-L-alanyl-D-glutamyl-6-carboxy-L-lysyl-D-alanyl- D-alanine <=> UMP + Undecaprenyl-diphospho-N-acetylmuramoyl-L-alanyl-D-glutamyl-meso-2-6-diaminopimeloyl-D-alanyl-D-alanine  (cytosol)
   Genes: pdc:CDIF630_02908

4. Udp-N-Acetyl-D-Glucosamine:Undecaprenyl-Diphospho-N-Acetylmuramoyl-L-Alanyl-Gamma-D-Glutamyl-Meso-2,6-Diaminopimeloyl-D-Alanyl-D-Alanine 4-Beta-N-Acetylglucosaminlytransferase, EC 2.4.1.227
   Undecaprenyl-diphospho-N-acetylmuramoyl-L-alanyl-D-glutamyl-meso-2-6-diaminopimeloyl-D-alanyl-D-alanine + UDP-N-acetylglucosamine <=> Undecaprenyl-diphospho-N-acetylmuramoyl--N-acetylglucosamine-L-ala-D-glu-meso-2-6-diaminopimeloyl-D-ala-D-ala + UDP  (cytosol)
   Genes: pdc:CDIF630_02905 or lxy:O159_16300

5. Udp-N-Acetyl-D-Glucosamine:N-Acetyl-Alpha-D-Muramyl(Oyl-L-Ala-Gamma-D-Glu-L-Lys-D-Ala-D-Ala)-Diphosphoundecaprenol 4-Beta-N-Acetylglucosaminlytransferase, EC 2.4.1.227
   MurAc(oyl-L-Ala-D-gamma-Glu-L-Lys-D-Ala-D-Ala)-diphospho- undecaprenol + UDP-N-acetylglucosamine <=> Undecaprenyl-diphospho-N-acetylmuramoyl-(N-acetylglucosamine)-L-alanyl-gamma-D-glutamyl-L-lysyl-D-alanyl-D-alanine + UDP  (cytosol)
   Genes: pdc:CDIF630_02905 or lxy:O159_16300

6. Udp-N-Acetylmuramoyl-L-Alanyl-D-Glutamyl-L-Lysine:Alanyl-D-Alanine Ligase (Adp-Forming), EC 6.3.2.10
   UDP-N-acetylmuramoyl-L-alanyl-D-glutamyl-L-lysine + ATP + Ala-Ala <=> UDP-N-acetylmuramoyl-L-alanyl-D-glutamyl-L-lysyl-D-alanyl-D-alanine + ADP + Phosphate + H+  (cytosol)
   Genes: dsf:UWK_01734 or halk:CUU95_12670 or cdf:CD630_26550 or thu:AC731_011185

7. UDP-N-acetylmuramoyl-L-alanyl-D-glutamate:L-lysine ligase, EC 6.3.2.7
   ATP + L-Lysine + UDP-N-acetylmuramoyl-L-alanyl-D-glutamate => UDP-N-acetylmuramoyl-L-alanyl-gamma-D-glutamyl-L-lysine + ADP + Phosphate + H+  (cytosol)

8. UDP-N-acetylmuramoyl-L-alanyl-D-glutamyl-L-lysine:alanyl-D-alanine, EC 6.3.2.10
   ATP + Ala-Ala + UDP-N-acetylmuramoyl-L-alanyl-gamma-D-glutamyl-L-lysine => UDPMurAc(oyl-L-Ala-D-gamma-Glu-L-Lys-D-Ala-D-Ala) + ADP + Phosphate + H+  (cytosol)

Genes: pdc:CDIF630_03270, cdf:CD630_13320, dsf:UWK_01734, halk:CUU95_12670, cdf:CD630_26550, thu:AC731_011185, pdc:CDIF630_02905, lxy:O159_16300, pdc:CDIF630_02908